Nitrogen metabolism in Fulvimarina pelagi HTCC2506
Subsystem of EMBL GEMs Fulvimarina pelagi HTCC2506, a genome-scale metabolic model of Fulvimarina pelagi HTCC2506. It holds 7 reactions and 7 genes.
The model file names no subsystems; reactions are grouped by the subsystem or pathway that their identifiers have in BiGG, VMH, KEGG or MetaCyc, so a group may be only a fragment of its pathway.

1. Allantoinase, EC 3.5.2.5
   Allantoin + H2O -> Allantoate + H+  (cytosol)
   Genes: WP_007066031.1 or WP_007067844.1 or WP_007068669.1

2. GLYCL 2, EC 2.1.2.10
   CO2 + 5,10-Methylenetetrahydrofolate + NADH + Ammonium -> Glycine + NAD+ + 5,6,7,8-Tetrahydrofolate  (cytosol)
   Genes: WP_007068470.1

3. Carboxylic acid dissociation
   CO2 + H2O <-> Carbonic acid  (cytosol)
   Genes: WP_007068185.1

4. Ferredoxin-nitrate reductase, EC 1.7.7.2
   2 H+ + Nitrate + 2 Reduced ferredoxin -> H2O + Nitrite + 2 Oxidized ferredoxin  (cytosol)
   Genes: WP_007068017.1

5. Nitrate reductase (Menaquinol-8) (periplasm), EC 1.7.99.4
   Menaquinol 8 [cytosol] + Nitrate [periplasm] -> Menaquinone 8 [cytosol] + H2O [periplasm] + Nitrite [periplasm]

6. Nitrite Reductase (Menaquinole-8, periplasm)
   3 Menaquinol 8 [cytosol] + 2 H+ [periplasm] + Nitrite [periplasm] -> 3 Menaquinone 8 [cytosol] + 2 H2O [periplasm] + Ammonium [periplasm]

7. Ureidoglycolate hydrolase, EC 3.5.3.19
   2 H+ + H2O + (-)-Ureidoglycolate -> CO2 + Glyoxylate + 2 Ammonium  (cytosol)
   Genes: WP_007068667.1